Model Exported from COBRA Toolbox (segrelab/Prochlorococcus_Model): Starch and sucrose metabolism
Organism: Prochlorococcus marinus subsp. pastoris str. CCMP1986
10 reactions and 11 genes.

1. sucrose:phosphate alpha-D-glucosyltransferase (R00803)
   Orthophosphate + Sucrose ⇌ D-Fructose + D-Glucose 1-phosphate  (cytoplasm)
   Genes: COBRAProtein348

2. UTP:alpha-D-glucose-1-phosphate uridylyltransferase (R00289)
   UTP + D-Glucose 1-phosphate ⇌ Diphosphate + UDP-glucose  (cytoplasm)

3. UDP-glucose:NAD+ 6-oxidoreductase (R00286)
   H2O + 2 NAD+ + UDP-glucose ⇌ 2 NADH + 2 H+ + UDP-glucuronate  (cytoplasm)
   Genes: COBRAProtein423

4. UDP-glucuronate 4-epimerase (R01385)
   UDP-glucuronate ⇌ UDP-D-galacturonate;  (cytoplasm)
   Genes: COBRAProtein418

5. UDP-glucose:D-fructose-6-phosphate 2-alpha-D-glucosyltransferase (R00766)
   UDP-glucose + D-Fructose 6-phosphate ⇌ UDP + Sucrose 6-phosphate  (cytoplasm)
   Genes: COBRAProtein567

6. ATP:alpha-D-glucose-1-phosphate adenylyltransferase (R00948)
   ATP + D-Glucose 1-phosphate → Diphosphate + ADP-glucose  (cytoplasm)
   Genes: COBRAProtein283

7. ADP-glucose:1,4-alpha-D-glucan 4-alpha-D-glucosyltransferase (R02421)
   ADP-glucose → ADP + Amylose  (cytoplasm)
   Genes: COBRAProtein239

8. 1,4-alpha-D-Glucan:1,4-alpha-D-glucan 6-alpha-D-(1,4-alpha-D-glucano)-transferase (R02110)
   Amylose → Glycogen  (cytoplasm)
   Genes: COBRAProtein226 and COBRAProtein446

9. 1,4-alpha-D-glucan:phosphate alpha-D-glucosyltransferase (R06050)
   Orthophosphate + Amylose ⇌ D-Glucose 1-phosphate  (cytoplasm)
   Genes: COBRAProtein520 and COBRAProtein129

10. CTP:alpha-D-glucose-1-phosphate cytidylyltransferase (R00956)
   CTP + D-Glucose 1-phosphate → Diphosphate + CDP-glucose  (cytoplasm)
   Genes: COBRAProtein413

Genes: COBRAProtein423, COBRAProtein567, COBRAProtein348, COBRAProtein283, COBRAProtein413, COBRAProtein418, COBRAProtein226, COBRAProtein446, COBRAProtein239, COBRAProtein520, COBRAProtein129